Pathway: Histidine metabolism - Pseudomonas sp. Stari2
KEGG pathway psdt00340
Organism: Pseudomonas sp. Stari2 (Prokaryotes > Bacteria > other Gammaproteobacteria > Pseudomonas)
Projected from a reference pathway through KEGG orthologs, so not all of it need apply to this organism.
Class: Metabolism > Amino acid metabolism

Histidine biosynthesis, PRPP => histidine (module M00026, complete in this genome):
1) 5-Phospho-alpha-D-ribose 1-diphosphate <=> 1-(5-Phospho-D-ribosyl)-ATP. 1-(5-Phospho-D-ribosyl)-ATP + Diphosphate <=> ATP + 5-Phospho-alpha-D-ribose 1-diphosphate (R01071, EC 2.4.2.17). Catalysed by ATP phosphoribosyltransferase: hisG (NH234_05390); ATP phosphoribosyltransferase regulatory subunit: NH234_03545.
2) 1-(5-Phospho-D-ribosyl)-ATP => Phosphoribosyl-AMP. 1-(5-Phospho-D-ribosyl)-ATP + H2O <=> Phosphoribosyl-AMP + Diphosphate (R04035, EC 3.6.1.31). Catalysed by phosphoribosyl-ATP pyrophosphohydrolase: NH234_02835.
3) Phosphoribosyl-AMP => 5-(5-Phospho-D-ribosylaminoformimino)-1-(5-phosphoribosyl)-imidazole-4-carboxamide. Phosphoribosyl-AMP + H2O <=> 5-(5-Phospho-D-ribosylaminoformimino)-1-(5-phosphoribosyl)-imidazole-4-carboxamide (R04037, EC 3.5.4.19). Catalysed by phosphoribosyl-AMP cyclohydrolase: hisI (NH234_02840).
4) 5-(5-Phospho-D-ribosylaminoformimino)-1-(5-phosphoribosyl)-imidazole-4-carboxamide <=> N-(5'-Phospho-D-1'-ribulosylformimino)-5-amino-1-(5''-phospho-D-ribosyl)-4-imidazolecarboxamide (R04640, EC 5.3.1.16). Catalysed by phosphoribosylformimino-5-aminoimidazole carboxamide ribotide isomerase: hisA (NH234_02555).
5) N-(5'-Phospho-D-1'-ribulosylformimino)-5-amino-1-(5''-phospho-D-ribosyl)-4-imidazolecarboxamide => D-erythro-1-(Imidazol-4-yl)glycerol 3-phosphate. N-(5'-Phospho-D-1'-ribulosylformimino)-5-amino-1-(5''-phospho-D-ribosyl)-4-imidazolecarboxamide + L-Glutamine <=> D-erythro-1-(Imidazol-4-yl)glycerol 3-phosphate + 1-(5'-Phosphoribosyl)-5-amino-4-imidazolecarboxamide + L-Glutamate (R04558, EC 4.3.2.10). Catalysed by imidazole glycerol-phosphate synthase subunit HisF: hisF (NH234_02560); imidazole glycerol-phosphate synthase subunit HisH: hisH (NH234_02545).
6) D-erythro-1-(Imidazol-4-yl)glycerol 3-phosphate => 3-(Imidazol-4-yl)-2-oxopropyl phosphate. D-erythro-1-(Imidazol-4-yl)glycerol 3-phosphate <=> 3-(Imidazol-4-yl)-2-oxopropyl phosphate + H2O (R03457, EC 4.2.1.19). Catalysed by imidazoleglycerol-phosphate dehydratase: hisB (NH234_02540).
7) 3-(Imidazol-4-yl)-2-oxopropyl phosphate <=> L-Histidinol phosphate. L-Histidinol phosphate + 2-Oxoglutarate <=> 3-(Imidazol-4-yl)-2-oxopropyl phosphate + L-Glutamate (R03243, EC 2.6.1.9). Catalysed by histidinol-phosphate aminotransferase: hisC (NH234_05400), hisC (NH234_21620).
8) L-Histidinol phosphate => L-Histidinol. Reaction R03013. No gene is listed for this step.
9) L-Histidinol => L-Histidinal. L-Histidinol + NAD+ <=> L-Histidinal + NADH + H+ (R03012, EC 1.1.1.23). Catalysed by histidinol dehydrogenase: hisD (NH234_05395).
10) L-Histidinal => L-Histidine. L-Histidinal + H2O + NAD+ <=> L-Histidine + NADH + H+ (R01163, EC 1.1.1.23). Catalysed by histidinol dehydrogenase: hisD.

Histidine degradation, histidine => N-formiminoglutamate => glutamate (module M00045, complete in this genome):
1) L-Histidine => Urocanate. L-Histidine <=> Urocanate + Ammonia (R01168, EC 4.3.1.3). Catalysed by histidine ammonia-lyase: hutH (NH234_00855), hutH (NH234_02745), hutH (NH234_02750), NH234_03080.
2) Urocanate => 4-Imidazolone-5-propanoate. 4-Imidazolone-5-propanoate <=> Urocanate + H2O (R02914, EC 4.2.1.49). Catalysed by urocanate hydratase: hutU (NH234_00860), hutU (NH234_02720).
3) 4-Imidazolone-5-propanoate => N-Formimino-L-glutamate. 4-Imidazolone-5-propanoate + H2O <=> N-Formimino-L-glutamate (R02288, EC 3.5.2.7). Catalysed by imidazolonepropionase: hutI (NH234_02755).
4) N-Formimino-L-glutamate => N-Formyl-L-glutamate. N-Formimino-L-glutamate + H2O <=> N-Formyl-L-glutamate + Ammonia (R02286, EC 3.5.3.13). Catalysed by formimidoylglutamate deiminase: NH234_02705.
5) N-Formyl-L-glutamate => L-Glutamate. N-Formyl-L-glutamate + H2O <=> Formate + L-Glutamate (R00525, EC 3.5.1.68). Catalysed by N-formylglutamate deformylase: hutG (NH234_02760).

Further reactions:
- Imidazole-4-acetaldehyde => Imidazole-4-acetate. Imidazole-4-acetaldehyde + NAD+ + H2O <=> Imidazole-4-acetate + NADH + H+ (R04065, EC 1.2.1.3). Catalysed by aldehyde dehydrogenase (NAD+): NH234_13235, NH234_15045.
- N-Methylhistamine => Methylimidazole acetaldehyde. N-Methylhistamine + H2O + Oxygen <=> Methylimidazole acetaldehyde + Ammonia + Hydrogen peroxide (R04674, EC 1.4.3.4). Catalysed by monoamine oxidase: NH234_27835.

Compounds on the reference map, across all species:
L-Glutamate; 2-Oxoglutarate; L-Aspartate; 5-Phospho-alpha-D-ribose 1-diphosphate; L-Histidine; Carnosine; Histamine; N-Formimino-L-glutamate; Urocanate; L-Histidinol; N-Formyl-L-aspartate; N-Formyl-L-glutamate; L-Histidinol phosphate; N(pi)-Methyl-L-histidine; beta-Alanyl-N(pi)-methyl-L-histidine; 3-(Imidazol-4-yl)-2-oxopropyl phosphate; L-Histidinal; 1-(5-Phospho-D-ribosyl)-ATP; Phosphoribosyl-AMP; Imidazole-4-acetate; Imidazol-5-yl-pyruvate; N-Formimino-L-aspartate; 4-Imidazolone-5-propanoate; 1-(5-Phosphoribosyl)imidazole-4-acetate; D-erythro-1-(Imidazol-4-yl)glycerol 3-phosphate; 1-(5'-Phosphoribosyl)-5-amino-4-imidazolecarboxamide; 5-(5-Phospho-D-ribosylaminoformimino)-1-(5-phosphoribosyl)-imidazole-4-carboxamide; N-(5'-Phospho-D-1'-ribulosylformimino)-5-amino-1-(5''-phospho-D-ribosyl)-4-imidazolecarboxamide; N-Methylhistamine; Imidazole-4-acetaldehyde; (1-Ribosylimidazole)-4-acetate; 4-Imidazolone-5-acetate; 4-(beta-Acetylaminoethyl)imidazole; Hydantoin-5-propionate; Imidazole lactate; Ergothioneine; Thiourocanic acid; 4-Oxoglutaramate; Hercynine; Methylimidazole acetaldehyde; Methylimidazoleacetic acid; N-Carbamyl-L-glutamate; Isoglutamine; Formylisoglutamine; Dihydrourocanate; S-(Hercyn-2-yl)-L-cysteine S-oxide; gamma-L-Glutamyl-S-(hercyn-2-yl)-L-cysteine S-oxide

Modules complete in this genome:
- Histidine biosynthesis, PRPP => histidine (M00026)
- Histidine degradation, histidine => N-formiminoglutamate => glutamate (M00045)

Related pathways:
- Pentose phosphate pathway; Purine metabolism; Alanine, aspartate and glutamate metabolism
